One subsystem of Genome-scale model of Yarrowia lipolytica W29 (yhong075-sketch/iyali26_gem), a genome-scale metabolic model of Yarrowia lipolytica: 9 reactions and 10 genes.

1. 2-aminoadipate transaminase, EC 2.6.1.39, 2.6.1.57
   2-oxoadipic acid + L-glutamate + 2 H+_p+1 <=> 2-oxoglutarate + L-2-aminoadipate  (cytoplasm)
   Genes: COBRAProtein18 or YALI1_E24922g or YALI1_E34072g

2. saccharopine dehydrogenase (NAD, L-lysine forming), EC 1.5.1.7
   H2O + NAD + L-saccharopine + H+_p+1 <=> 2-oxoglutarate + NADH + L-lysine  (cytoplasm)
   Genes: COBRAProtein615

3. L-aminoadipate-semialdehyde dehydrogenase (NADPH), EC 1.2.1.31
   H+_p+1 + NADPH + L-2-aminoadipate <=> H2O + NADP(+)_C21H28N7O17P3 + L-allysine  (cytoplasm)
   Genes: COBRAProtein463 and COBRAProtein464

4. saccharopine dehydrogenase (NADP, L-glutamate forming), EC 1.5.1.10
   H+_p+1 + NADPH + L-glutamate + L-allysine <=> H2O + NADP(+)_C21H28N7O17P3 + L-saccharopine  (cytoplasm)
   Genes: YALI1_D29481g

5. homocitrate synthase, EC 2.3.3.14
   acetyl-CoA + 2-oxoglutarate + H2O => coenzyme A + homocitrate  (nucleus)
   Genes: COBRAProtein421

6. homocitrate synthase, EC 2.3.3.14
   H2O + acetyl-CoA + 2-oxoglutarate => coenzyme A + homocitrate  (mitochondria)
   Genes: COBRAProtein421

7. 2-methylcitrate dehydratase, EC 4.2.1.114, 4.2.1.36
   homocitrate <=> H2O + but-1-ene-1,2,4-tricarboxylic acid + 3 H+_p+1  (mitochondria)
   Genes: COBRAProtein33

8. homoacontinate hydratase, EC 4.2.1.36
   H2O + but-1-ene-1,2,4-tricarboxylic acid + 3 H+_p+1 <=> homoisocitrate  (mitochondria)
   Genes: COBRAProtein33

9. homoisocitrate dehydrogenase, EC 1.1.1.87
   NAD + homoisocitrate => 2 H+_p+1 + NADH + carbon dioxide + 2-oxoadipic acid  (mitochondria)
   Genes: YALI1_D13238g

Subsystem: Lysine biosynthesis